One subsystem of AGORA2 Staphylococcus epidermidis NIHLM037, a genome-scale metabolic model of Staphylococcus epidermidis NIHLM037, version 2.01: 9 reactions and 11 genes.

1. 4-Hydroxy-L-threonine synthase, EC 4.2.3.1
   H2O + O-Phospho-4-hydroxy-L-threonine → 4-Hydroxy-L-threonine + phosphate  (cytosol)
   Genes: HMPREF9984_RS09690 or WP_002491321.1

2. Erythronate 4-phosphate (4per) dehydrogenase, EC 1.1.1.290
   4-Phospho-D-erythronate + NAD+ ⇌ H+ + NADH + 2-Oxo-3-hydroxy-4-phosphobutanoate  (cytosol)
   Genes: 979210.3.1225_4.peg or 979210.3.1700_4.peg

3. NAD-dependent threonine 4-phosphate dehydrogenase, EC 1.1.1.262
   NAD+ + O-Phospho-4-hydroxy-L-threonine ⇌ 2-Amino-3-oxo-4-phosphonooxybutyrate + H+ + NADH  (cytosol)
   Genes: 979210.3.235_6.peg

4. 4-hydroxythreonine-4-phosphate dehydrogenase, EC 1.1.1.262
   2-Amino-3-oxo-4-phosphonooxybutyrate + H+ → 3-Amino-2-oxopropyl phosphate + CO2  (cytosol)
   Genes: HMPREF9984_RS10405

5. 4-(phosphonooxy)threonine:NAD oxidoreductase
   NAD+ + O-Phospho-4-hydroxy-L-threonine ⇌ 3-Amino-2-oxopropyl phosphate + CO2 + NADH  (cytosol)
   Genes: HMPREF9984_RS10405

6. Pyridoxine biosynthesis glutamine amidotransferase, EC 2.4.2.-
   Glyceraldehyde 3-phosphate + L-glutamine + D-ribulose 5-phosphate(2-) → L-glutamate + 3 H2O + H+ + phosphate + Pyridoxal 5-phosphate  (cytosol)
   Genes: HMPREF9984_RS01815 or HMPREF9984_RS01820

7. Pyridoxamine Kinase, EC 2.7.1.35
   ATP + Pyridoxamine → ADP + H+ + Pyridoxamine 5-phosphate  (cytosol)
   Genes: WP_002475747.1 or HMPREF9984_RS09695

8. Pyridoxal Kinase, EC 2.7.1.35
   ATP + Pyridoxal → ADP + H+ + Pyridoxal 5-phosphate  (cytosol)
   Genes: 979210.3.2115_12.peg

9. Pyridoxine Kinase, EC 2.7.1.35
   ATP + Pyridoxine → ADP + H+ + Pyridoxine 5-phosphate  (cytosol)
   Genes: HMPREF9984_RS09695 or WP_002475747.1

Subsystem: Vitamin B6 metabolism